modelSCE_Humantransferin (edkerk/pcSecYeastSpecies): Reactions with no subsystem (part 18 of 128)
Organism: Saccharomyces cerevisiae S288C
21260 reactions and 874 genes.

- diglyceride (1-18:0, 2-16:1) + phosphatidylcholine (1-18:1, 2-16:1) -> triglyceride (1-18:0, 2-16:1, 3-16:1) + 1-acylglycerophosphocholine (18:1) in the endoplasmic reticulum membrane. PC (1-18:1, 2-16:1) diacylglycerol (1-18:0, 2-16:1) acyltransferase, ER membrane, encoded by LRO1.
- triglyceride (1-18:1, 2-16:1, 3-18:1) + 1-acylglycerophosphocholine (18:1) -> diglyceride (1-18:1, 2-16:1) + phosphatidylcholine (1-18:1, 2-18:1) in the endoplasmic reticulum membrane. PC (1-18:1, 2-18:1) diacylglycerol (1-18:1, 2-16:1) acyltransferase, ER membrane, encoded by LRO1.
- diglyceride (1-18:1, 2-16:1) + phosphatidylethanolamine (1-16:0, 2-16:1) -> triglyceride (1-18:1, 2-16:1, 3-16:1) + 1-acylglycerophosphoethanolamine (16:0) in the endoplasmic reticulum membrane. PE (1-16:0, 2-16:1) diacylglycerol (1-18:1, 2-16:1) acyltransferase, ER membrane, encoded by LRO1.
- triglyceride (1-18:1, 2-16:1, 3-16:1) + 1-acylglycerophosphocholine (16:0) -> diglyceride (1-18:1, 2-16:1) + phosphatidylcholine (1-16:0, 2-16:1) in the endoplasmic reticulum membrane. PC (1-16:0, 2-16:1) diacylglycerol (1-18:1, 2-16:1) acyltransferase, ER membrane, encoded by LRO1.
- diglyceride (1-18:1, 2-16:1) + phosphatidylethanolamine (1-16:1, 2-16:1) -> triglyceride (1-18:1, 2-16:1, 3-16:1) + 1-acylglycerophosphoethanolamine (16:1) in the endoplasmic reticulum membrane. PE (1-16:1, 2-16:1) diacylglycerol (1-18:1, 2-16:1) acyltransferase, ER membrane, encoded by LRO1.
- triglyceride (1-18:1, 2-16:1, 3-16:1) + 1-acylglycerophosphocholine (16:1) -> diglyceride (1-18:1, 2-16:1) + phosphatidylcholine (1-16:1, 2-16:1) in the endoplasmic reticulum membrane. PC (1-16:1, 2-16:1) diacylglycerol (1-18:1, 2-16:1) acyltransferase, ER membrane, encoded by LRO1.
- diglyceride (1-18:1, 2-16:1) + phosphatidylethanolamine (1-18:0, 2-16:1) -> triglyceride (1-18:1, 2-16:1, 3-16:1) + 1-acylglycerophosphoethanolamine (18:0) in the endoplasmic reticulum membrane. PE (1-18:0, 2-16:1) diacylglycerol (1-18:1, 2-16:1) acyltransferase, ER membrane, encoded by LRO1.
- triglyceride (1-18:1, 2-16:1, 3-16:1) + 1-acylglycerophosphocholine (18:0) -> diglyceride (1-18:1, 2-16:1) + phosphatidylcholine (1-18:0, 2-16:1) in the endoplasmic reticulum membrane. PC (1-18:0, 2-16:1) diacylglycerol (1-18:1, 2-16:1) acyltransferase, ER membrane, encoded by LRO1.
- diglyceride (1-18:1, 2-16:1) + phosphatidylethanolamine (1-18:1, 2-16:1) -> triglyceride (1-18:1, 2-16:1, 3-16:1) + 1-acylglycerophosphoethanolamine (18:1) in the endoplasmic reticulum membrane. PE (1-18:1, 2-16:1) diacylglycerol (1-18:1, 2-16:1) acyltransferase, ER membrane, encoded by LRO1.
- triglyceride (1-16:0, 2-18:1, 3-18:1) + 1-acylglycerophosphoethanolamine (18:1) -> diglyceride (1-16:0, 2-18:1) + phosphatidylethanolamine (1-18:1, 2-18:1) in the endoplasmic reticulum membrane. PE (1-18:1, 2-18:1) diacylglycerol (1-16:0, 2-18:1) acyltransferase, ER membrane, encoded by LRO1.
- diglyceride (1-16:0, 2-18:1) + CDP-choline -> H+ + CMP + phosphatidylcholine (1-16:0, 2-18:1) in the endoplasmic reticulum membrane. cholinephosphotransferase (1-16:0, 2-18:1), ER membrane, encoded by EPT1.
- diglyceride (1-16:1, 2-16:1) + phosphatidylcholine (1-16:0, 2-18:1) -> triglyceride (1-16:1, 2-16:1, 3-18:1) + 1-acylglycerophosphocholine (16:0) in the endoplasmic reticulum membrane. PC (1-16:0, 2-18:1) diacylglycerol (1-16:1, 2-16:1) acyltransferase, ER membrane, encoded by LRO1.
- triglyceride (1-18:0, 2-16:1, 3-18:1) + 1-acylglycerophosphocholine (16:0) -> diglyceride (1-18:0, 2-16:1) + phosphatidylcholine (1-16:0, 2-18:1) in the endoplasmic reticulum membrane. PC (1-16:0, 2-18:1) diacylglycerol (1-18:0, 2-16:1) acyltransferase, ER membrane, encoded by LRO1.
- diglyceride (1-18:0, 2-16:1) + phosphatidylethanolamine (1-16:0, 2-18:1) -> triglyceride (1-18:0, 2-16:1, 3-18:1) + 1-acylglycerophosphoethanolamine (16:0) in the endoplasmic reticulum membrane. PE (1-16:0, 2-18:1) diacylglycerol (1-18:0, 2-16:1) acyltransferase, ER membrane, encoded by LRO1.
- triglyceride (1-18:0, 2-16:1, 3-18:1) + 1-acylglycerophosphocholine (16:1) -> diglyceride (1-18:0, 2-16:1) + phosphatidylcholine (1-16:1, 2-18:1) in the endoplasmic reticulum membrane. PC (1-16:1, 2-18:1) diacylglycerol (1-18:0, 2-16:1) acyltransferase, ER membrane, encoded by LRO1.
- diglyceride (1-18:0, 2-16:1) + phosphatidylethanolamine (1-16:1, 2-18:1) -> triglyceride (1-18:0, 2-16:1, 3-18:1) + 1-acylglycerophosphoethanolamine (16:1) in the endoplasmic reticulum membrane. PE (1-16:1, 2-18:1) diacylglycerol (1-18:0, 2-16:1) acyltransferase, ER membrane, encoded by LRO1.
- triglyceride (1-18:0, 2-16:1, 3-18:1) + 1-acylglycerophosphocholine (18:0) -> diglyceride (1-18:0, 2-16:1) + phosphatidylcholine (1-18:0, 2-18:1) in the endoplasmic reticulum membrane. PC (1-18:0, 2-18:1) diacylglycerol (1-18:0, 2-16:1) acyltransferase, ER membrane, encoded by LRO1.
- diglyceride (1-18:0, 2-16:1) + phosphatidylethanolamine (1-18:0, 2-18:1) -> triglyceride (1-18:0, 2-16:1, 3-18:1) + 1-acylglycerophosphoethanolamine (18:0) in the endoplasmic reticulum membrane. PE (1-18:0, 2-18:1) diacylglycerol (1-18:0, 2-16:1) acyltransferase, ER membrane, encoded by LRO1.
- diglyceride (1-18:0, 2-16:1) + phosphatidylethanolamine (1-18:1, 2-18:1) -> triglyceride (1-18:0, 2-16:1, 3-18:1) + 1-acylglycerophosphoethanolamine (18:1) in the endoplasmic reticulum membrane. PE (1-18:1, 2-18:1) diacylglycerol (1-18:0, 2-16:1) acyltransferase, ER membrane, encoded by LRO1.
- triglyceride (1-16:1, 2-18:1, 3-18:1) + 1-acylglycerophosphoethanolamine (18:1) -> diglyceride (1-16:1, 2-18:1) + phosphatidylethanolamine (1-18:1, 2-18:1) in the endoplasmic reticulum membrane. PE (1-18:1, 2-18:1) diacylglycerol (1-16:1, 2-18:1) acyltransferase, ER membrane, encoded by LRO1.
- diglyceride (1-16:1, 2-18:1) + CDP-choline -> H+ + CMP + phosphatidylcholine (1-16:1, 2-18:1) in the endoplasmic reticulum membrane. cholinephosphotransferase (1-16:1, 2-18:1), ER membrane, encoded by EPT1.
- diglyceride (1-16:1, 2-16:1) + phosphatidylcholine (1-16:1, 2-18:1) -> triglyceride (1-16:1, 2-16:1, 3-18:1) + 1-acylglycerophosphocholine (16:1) in the endoplasmic reticulum membrane. PC (1-16:1, 2-18:1) diacylglycerol (1-16:1, 2-16:1) acyltransferase, ER membrane, encoded by LRO1.
- triglyceride (1-18:1, 2-16:1, 3-18:1) + 1-acylglycerophosphocholine (16:1) -> diglyceride (1-18:1, 2-16:1) + phosphatidylcholine (1-16:1, 2-18:1) in the endoplasmic reticulum membrane. PC (1-16:1, 2-18:1) diacylglycerol (1-18:1, 2-16:1) acyltransferase, ER membrane, encoded by LRO1.
- diglyceride (1-18:1, 2-16:1) + phosphatidylethanolamine (1-16:0, 2-18:1) -> triglyceride (1-18:1, 2-16:1, 3-18:1) + 1-acylglycerophosphoethanolamine (16:0) in the endoplasmic reticulum membrane. PE (1-16:0, 2-18:1) diacylglycerol (1-18:1, 2-16:1) acyltransferase, ER membrane, encoded by LRO1.
- triglyceride (1-18:1, 2-16:1, 3-18:1) + 1-acylglycerophosphocholine (16:0) -> diglyceride (1-18:1, 2-16:1) + phosphatidylcholine (1-16:0, 2-18:1) in the endoplasmic reticulum membrane. PC (1-16:0, 2-18:1) diacylglycerol (1-18:1, 2-16:1) acyltransferase, ER membrane, encoded by LRO1.
- diglyceride (1-18:1, 2-16:1) + phosphatidylethanolamine (1-16:1, 2-18:1) -> triglyceride (1-18:1, 2-16:1, 3-18:1) + 1-acylglycerophosphoethanolamine (16:1) in the endoplasmic reticulum membrane. PE (1-16:1, 2-18:1) diacylglycerol (1-18:1, 2-16:1) acyltransferase, ER membrane, encoded by LRO1.
- triglyceride (1-18:1, 2-16:1, 3-18:1) + 1-acylglycerophosphocholine (18:0) -> diglyceride (1-18:1, 2-16:1) + phosphatidylcholine (1-18:0, 2-18:1) in the endoplasmic reticulum membrane. PC (1-18:0, 2-18:1) diacylglycerol (1-18:1, 2-16:1) acyltransferase, ER membrane, encoded by LRO1.
- diglyceride (1-18:1, 2-16:1) + phosphatidylethanolamine (1-18:0, 2-18:1) -> triglyceride (1-18:1, 2-16:1, 3-18:1) + 1-acylglycerophosphoethanolamine (18:0) in the endoplasmic reticulum membrane. PE (1-18:0, 2-18:1) diacylglycerol (1-18:1, 2-16:1) acyltransferase, ER membrane, encoded by LRO1.
- diglyceride (1-18:1, 2-16:1) + phosphatidylethanolamine (1-18:1, 2-18:1) -> triglyceride (1-18:1, 2-16:1, 3-18:1) + 1-acylglycerophosphoethanolamine (18:1) in the endoplasmic reticulum membrane. PE (1-18:1, 2-18:1) diacylglycerol (1-18:1, 2-16:1) acyltransferase, ER membrane, encoded by LRO1.
- triglyceride (1-18:0, 2-18:1, 3-18:1) + 1-acylglycerophosphoethanolamine (18:1) -> diglyceride (1-18:0, 2-18:1) + phosphatidylethanolamine (1-18:1, 2-18:1) in the endoplasmic reticulum membrane. PE (1-18:1, 2-18:1) diacylglycerol (1-18:0, 2-18:1) acyltransferase, ER membrane, encoded by LRO1.
- diglyceride (1-18:0, 2-18:1) + CDP-choline -> H+ + CMP + phosphatidylcholine (1-18:0, 2-18:1) in the endoplasmic reticulum membrane. cholinephosphotransferase (1-18:0, 2-18:1), ER membrane, encoded by EPT1.
- diglyceride (1-16:1, 2-16:1) + phosphatidylcholine (1-18:0, 2-18:1) -> triglyceride (1-16:1, 2-16:1, 3-18:1) + 1-acylglycerophosphocholine (18:0) in the endoplasmic reticulum membrane. PC (1-18:0, 2-18:1) diacylglycerol (1-16:1, 2-16:1) acyltransferase, ER membrane, encoded by LRO1.
- triglyceride (1-16:0, 2-18:1, 3-16:1) + 1-acylglycerophosphocholine (18:0) -> diglyceride (1-16:0, 2-18:1) + phosphatidylcholine (1-18:0, 2-16:1) in the endoplasmic reticulum membrane. PC (1-18:0, 2-16:1) diacylglycerol (1-16:0, 2-18:1) acyltransferase, ER membrane, encoded by LRO1.
- diglyceride (1-16:0, 2-18:1) + CDP-choline -> H+ + CMP + phosphatidylcholine (1-16:0, 2-18:1) in the endoplasmic reticulum membrane. cholinephosphotransferase (1-16:0, 2-18:1), ER membrane, encoded by CPT1.
- diglyceride (1-18:0, 2-16:1) + phosphatidylcholine (1-16:0, 2-18:1) -> triglyceride (1-18:0, 2-16:1, 3-18:1) + 1-acylglycerophosphocholine (16:0) in the endoplasmic reticulum membrane. PC (1-16:0, 2-18:1) diacylglycerol (1-18:0, 2-16:1) acyltransferase, ER membrane, encoded by LRO1.
- triglyceride (1-16:0, 2-18:1, 3-16:1) + 1-acylglycerophosphocholine (16:0) -> diglyceride (1-16:0, 2-18:1) + phosphatidylcholine (1-16:0, 2-16:1) in the endoplasmic reticulum membrane. PC (1-16:0, 2-16:1) diacylglycerol (1-16:0, 2-18:1) acyltransferase, ER membrane, encoded by LRO1.
- diglyceride (1-16:0, 2-18:1) + phosphatidylethanolamine (1-16:0, 2-16:1) -> triglyceride (1-16:0, 2-18:1, 3-16:1) + 1-acylglycerophosphoethanolamine (16:0) in the endoplasmic reticulum membrane. PE (1-16:0, 2-16:1) diacylglycerol (1-16:0, 2-18:1) acyltransferase, ER membrane, encoded by LRO1.
- triglyceride (1-16:0, 2-18:1, 3-16:1) + 1-acylglycerophosphocholine (16:1) -> diglyceride (1-16:0, 2-18:1) + phosphatidylcholine (1-16:1, 2-16:1) in the endoplasmic reticulum membrane. PC (1-16:1, 2-16:1) diacylglycerol (1-16:0, 2-18:1) acyltransferase, ER membrane, encoded by LRO1.
- diglyceride (1-16:0, 2-18:1) + phosphatidylethanolamine (1-16:1, 2-16:1) -> triglyceride (1-16:0, 2-18:1, 3-16:1) + 1-acylglycerophosphoethanolamine (16:1) in the endoplasmic reticulum membrane. PE (1-16:1, 2-16:1) diacylglycerol (1-16:0, 2-18:1) acyltransferase, ER membrane, encoded by LRO1.
- triglyceride (1-16:0, 2-18:1, 3-16:1) + 1-acylglycerophosphocholine (18:1) -> diglyceride (1-16:0, 2-18:1) + phosphatidylcholine (1-18:1, 2-16:1) in the endoplasmic reticulum membrane. PC (1-18:1, 2-16:1) diacylglycerol (1-16:0, 2-18:1) acyltransferase, ER membrane, encoded by LRO1.
- diglyceride (1-16:0, 2-18:1) + phosphatidylethanolamine (1-18:0, 2-16:1) -> triglyceride (1-16:0, 2-18:1, 3-16:1) + 1-acylglycerophosphoethanolamine (18:0) in the endoplasmic reticulum membrane. PE (1-18:0, 2-16:1) diacylglycerol (1-16:0, 2-18:1) acyltransferase, ER membrane, encoded by LRO1.
- diglyceride (1-16:0, 2-18:1) + phosphatidylethanolamine (1-18:1, 2-16:1) -> triglyceride (1-16:0, 2-18:1, 3-16:1) + 1-acylglycerophosphoethanolamine (18:1) in the endoplasmic reticulum membrane. PE (1-18:1, 2-16:1) diacylglycerol (1-16:0, 2-18:1) acyltransferase, ER membrane, encoded by LRO1.
- triglyceride (1-18:1, 2-18:1, 3-18:1) + 1-acylglycerophosphoethanolamine (18:1) -> diglyceride (1-18:1, 2-18:1) + phosphatidylethanolamine (1-18:1, 2-18:1) in the endoplasmic reticulum membrane. PE (1-18:1, 2-18:1) diacylglycerol (1-18:1, 2-18:1) acyltransferase, ER membrane, encoded by LRO1.
- diglyceride (1-18:1, 2-18:1) + CDP-choline -> H+ + CMP + phosphatidylcholine (1-18:1, 2-18:1) in the endoplasmic reticulum membrane. cholinephosphotransferase (1-18:1, 2-18:1), ER membrane, encoded by EPT1.
- diglyceride (1-16:1, 2-16:1) + phosphatidylcholine (1-18:1, 2-18:1) -> triglyceride (1-16:1, 2-16:1, 3-18:1) + 1-acylglycerophosphocholine (18:1) in the endoplasmic reticulum membrane. PC (1-18:1, 2-18:1) diacylglycerol (1-16:1, 2-16:1) acyltransferase, ER membrane, encoded by LRO1.
- triglyceride (1-16:0, 2-18:1, 3-18:1) + 1-acylglycerophosphocholine (18:1) -> diglyceride (1-16:0, 2-18:1) + phosphatidylcholine (1-18:1, 2-18:1) in the endoplasmic reticulum membrane. PC (1-18:1, 2-18:1) diacylglycerol (1-16:0, 2-18:1) acyltransferase, ER membrane, encoded by LRO1.
- diglyceride (1-16:0, 2-18:1) + phosphatidylethanolamine (1-16:0, 2-18:1) -> triglyceride (1-16:0, 2-18:1, 3-18:1) + 1-acylglycerophosphoethanolamine (16:0) in the endoplasmic reticulum membrane. PE (1-16:0, 2-18:1) diacylglycerol (1-16:0, 2-18:1) acyltransferase, ER membrane, encoded by LRO1.
- triglyceride (1-16:0, 2-18:1, 3-18:1) + 1-acylglycerophosphocholine (16:0) -> diglyceride (1-16:0, 2-18:1) + phosphatidylcholine (1-16:0, 2-18:1) in the endoplasmic reticulum membrane. PC (1-16:0, 2-18:1) diacylglycerol (1-16:0, 2-18:1) acyltransferase, ER membrane, encoded by LRO1.
- diglyceride (1-16:0, 2-18:1) + phosphatidylethanolamine (1-16:1, 2-18:1) -> triglyceride (1-16:0, 2-18:1, 3-18:1) + 1-acylglycerophosphoethanolamine (16:1) in the endoplasmic reticulum membrane. PE (1-16:1, 2-18:1) diacylglycerol (1-16:0, 2-18:1) acyltransferase, ER membrane, encoded by LRO1.
- triglyceride (1-16:0, 2-18:1, 3-18:1) + 1-acylglycerophosphocholine (16:1) -> diglyceride (1-16:0, 2-18:1) + phosphatidylcholine (1-16:1, 2-18:1) in the endoplasmic reticulum membrane. PC (1-16:1, 2-18:1) diacylglycerol (1-16:0, 2-18:1) acyltransferase, ER membrane, encoded by LRO1.
- diglyceride (1-16:0, 2-18:1) + phosphatidylethanolamine (1-18:0, 2-18:1) -> triglyceride (1-16:0, 2-18:1, 3-18:1) + 1-acylglycerophosphoethanolamine (18:0) in the endoplasmic reticulum membrane. PE (1-18:0, 2-18:1) diacylglycerol (1-16:0, 2-18:1) acyltransferase, ER membrane, encoded by LRO1.
- triglyceride (1-16:0, 2-18:1, 3-18:1) + 1-acylglycerophosphocholine (18:0) -> diglyceride (1-16:0, 2-18:1) + phosphatidylcholine (1-18:0, 2-18:1) in the endoplasmic reticulum membrane. PC (1-18:0, 2-18:1) diacylglycerol (1-16:0, 2-18:1) acyltransferase, ER membrane, encoded by LRO1.
- diglyceride (1-16:0, 2-18:1) + phosphatidylethanolamine (1-18:1, 2-18:1) -> triglyceride (1-16:0, 2-18:1, 3-18:1) + 1-acylglycerophosphoethanolamine (18:1) in the endoplasmic reticulum membrane. PE (1-18:1, 2-18:1) diacylglycerol (1-16:0, 2-18:1) acyltransferase, ER membrane, encoded by LRO1.
- diglyceride (1-16:0, 2-18:1) + phosphatidylcholine (1-16:0, 2-16:1) -> triglyceride (1-16:0, 2-18:1, 3-16:1) + 1-acylglycerophosphocholine (16:0) in the endoplasmic reticulum membrane. PC (1-16:0, 2-16:1) diacylglycerol (1-16:0, 2-18:1) acyltransferase, ER membrane, encoded by LRO1.
- triglyceride (1-16:1, 2-18:1, 3-16:1) + 1-acylglycerophosphocholine (16:0) -> diglyceride (1-16:1, 2-18:1) + phosphatidylcholine (1-16:0, 2-16:1) in the endoplasmic reticulum membrane. PC (1-16:0, 2-16:1) diacylglycerol (1-16:1, 2-18:1) acyltransferase, ER membrane, encoded by LRO1.
- diglyceride (1-16:1, 2-18:1) + CDP-choline -> H+ + CMP + phosphatidylcholine (1-16:1, 2-18:1) in the endoplasmic reticulum membrane. cholinephosphotransferase (1-16:1, 2-18:1), ER membrane, encoded by CPT1.
- diglyceride (1-18:0, 2-16:1) + phosphatidylcholine (1-16:1, 2-18:1) -> triglyceride (1-18:0, 2-16:1, 3-18:1) + 1-acylglycerophosphocholine (16:1) in the endoplasmic reticulum membrane. PC (1-16:1, 2-18:1) diacylglycerol (1-18:0, 2-16:1) acyltransferase, ER membrane, encoded by LRO1.
- triglyceride (1-16:1, 2-18:1, 3-16:1) + 1-acylglycerophosphocholine (16:1) -> diglyceride (1-16:1, 2-18:1) + phosphatidylcholine (1-16:1, 2-16:1) in the endoplasmic reticulum membrane. PC (1-16:1, 2-16:1) diacylglycerol (1-16:1, 2-18:1) acyltransferase, ER membrane, encoded by LRO1.
- diglyceride (1-16:1, 2-18:1) + phosphatidylethanolamine (1-16:0, 2-16:1) -> triglyceride (1-16:1, 2-18:1, 3-16:1) + 1-acylglycerophosphoethanolamine (16:0) in the endoplasmic reticulum membrane. PE (1-16:0, 2-16:1) diacylglycerol (1-16:1, 2-18:1) acyltransferase, ER membrane, encoded by LRO1.
- triglyceride (1-16:1, 2-18:1, 3-16:1) + 1-acylglycerophosphocholine (18:0) -> diglyceride (1-16:1, 2-18:1) + phosphatidylcholine (1-18:0, 2-16:1) in the endoplasmic reticulum membrane. PC (1-18:0, 2-16:1) diacylglycerol (1-16:1, 2-18:1) acyltransferase, ER membrane, encoded by LRO1.
- diglyceride (1-16:1, 2-18:1) + phosphatidylethanolamine (1-16:1, 2-16:1) -> triglyceride (1-16:1, 2-18:1, 3-16:1) + 1-acylglycerophosphoethanolamine (16:1) in the endoplasmic reticulum membrane. PE (1-16:1, 2-16:1) diacylglycerol (1-16:1, 2-18:1) acyltransferase, ER membrane, encoded by LRO1.
- triglyceride (1-16:1, 2-18:1, 3-16:1) + 1-acylglycerophosphocholine (18:1) -> diglyceride (1-16:1, 2-18:1) + phosphatidylcholine (1-18:1, 2-16:1) in the endoplasmic reticulum membrane. PC (1-18:1, 2-16:1) diacylglycerol (1-16:1, 2-18:1) acyltransferase, ER membrane, encoded by LRO1.
- diglyceride (1-16:1, 2-18:1) + phosphatidylethanolamine (1-18:0, 2-16:1) -> triglyceride (1-16:1, 2-18:1, 3-16:1) + 1-acylglycerophosphoethanolamine (18:0) in the endoplasmic reticulum membrane. PE (1-18:0, 2-16:1) diacylglycerol (1-16:1, 2-18:1) acyltransferase, ER membrane, encoded by LRO1.
- diglyceride (1-16:1, 2-18:1) + phosphatidylethanolamine (1-18:1, 2-16:1) -> triglyceride (1-16:1, 2-18:1, 3-16:1) + 1-acylglycerophosphoethanolamine (18:1) in the endoplasmic reticulum membrane. PE (1-18:1, 2-16:1) diacylglycerol (1-16:1, 2-18:1) acyltransferase, ER membrane, encoded by LRO1.
- diglyceride (1-16:1, 2-18:1) + phosphatidylethanolamine (1-16:0, 2-18:1) -> triglyceride (1-16:1, 2-18:1, 3-18:1) + 1-acylglycerophosphoethanolamine (16:0) in the endoplasmic reticulum membrane. PE (1-16:0, 2-18:1) diacylglycerol (1-16:1, 2-18:1) acyltransferase, ER membrane, encoded by LRO1.
- triglyceride (1-16:1, 2-18:1, 3-18:1) + 1-acylglycerophosphocholine (16:0) -> diglyceride (1-16:1, 2-18:1) + phosphatidylcholine (1-16:0, 2-18:1) in the endoplasmic reticulum membrane. PC (1-16:0, 2-18:1) diacylglycerol (1-16:1, 2-18:1) acyltransferase, ER membrane, encoded by LRO1.
- diglyceride (1-16:1, 2-18:1) + phosphatidylethanolamine (1-16:1, 2-18:1) -> triglyceride (1-16:1, 2-18:1, 3-18:1) + 1-acylglycerophosphoethanolamine (16:1) in the endoplasmic reticulum membrane. PE (1-16:1, 2-18:1) diacylglycerol (1-16:1, 2-18:1) acyltransferase, ER membrane, encoded by LRO1.
- triglyceride (1-16:1, 2-18:1, 3-18:1) + 1-acylglycerophosphocholine (16:1) -> diglyceride (1-16:1, 2-18:1) + phosphatidylcholine (1-16:1, 2-18:1) in the endoplasmic reticulum membrane. PC (1-16:1, 2-18:1) diacylglycerol (1-16:1, 2-18:1) acyltransferase, ER membrane, encoded by LRO1.
- diglyceride (1-16:1, 2-18:1) + phosphatidylethanolamine (1-18:0, 2-18:1) -> triglyceride (1-16:1, 2-18:1, 3-18:1) + 1-acylglycerophosphoethanolamine (18:0) in the endoplasmic reticulum membrane. PE (1-18:0, 2-18:1) diacylglycerol (1-16:1, 2-18:1) acyltransferase, ER membrane, encoded by LRO1.
- triglyceride (1-16:1, 2-18:1, 3-18:1) + 1-acylglycerophosphocholine (18:0) -> diglyceride (1-16:1, 2-18:1) + phosphatidylcholine (1-18:0, 2-18:1) in the endoplasmic reticulum membrane. PC (1-18:0, 2-18:1) diacylglycerol (1-16:1, 2-18:1) acyltransferase, ER membrane, encoded by LRO1.
- diglyceride (1-16:1, 2-18:1) + phosphatidylethanolamine (1-18:1, 2-18:1) -> triglyceride (1-16:1, 2-18:1, 3-18:1) + 1-acylglycerophosphoethanolamine (18:1) in the endoplasmic reticulum membrane. PE (1-18:1, 2-18:1) diacylglycerol (1-16:1, 2-18:1) acyltransferase, ER membrane, encoded by LRO1.
- triglyceride (1-16:1, 2-18:1, 3-18:1) + 1-acylglycerophosphocholine (18:1) -> diglyceride (1-16:1, 2-18:1) + phosphatidylcholine (1-18:1, 2-18:1) in the endoplasmic reticulum membrane. PC (1-18:1, 2-18:1) diacylglycerol (1-16:1, 2-18:1) acyltransferase, ER membrane, encoded by LRO1.
- diglyceride (1-16:1, 2-18:1) + phosphatidylcholine (1-16:0, 2-16:1) -> triglyceride (1-16:1, 2-18:1, 3-16:1) + 1-acylglycerophosphocholine (16:0) in the endoplasmic reticulum membrane. PC (1-16:0, 2-16:1) diacylglycerol (1-16:1, 2-18:1) acyltransferase, ER membrane, encoded by LRO1.
- triglyceride (1-18:0, 2-18:1, 3-16:1) + 1-acylglycerophosphocholine (16:0) -> diglyceride (1-18:0, 2-18:1) + phosphatidylcholine (1-16:0, 2-16:1) in the endoplasmic reticulum membrane. PC (1-16:0, 2-16:1) diacylglycerol (1-18:0, 2-18:1) acyltransferase, ER membrane, encoded by LRO1.
- diglyceride (1-18:0, 2-18:1) + CDP-choline -> H+ + CMP + phosphatidylcholine (1-18:0, 2-18:1) in the endoplasmic reticulum membrane. cholinephosphotransferase (1-18:0, 2-18:1), ER membrane, encoded by CPT1.
- diglyceride (1-18:0, 2-16:1) + phosphatidylcholine (1-18:0, 2-18:1) -> triglyceride (1-18:0, 2-16:1, 3-18:1) + 1-acylglycerophosphocholine (18:0) in the endoplasmic reticulum membrane. PC (1-18:0, 2-18:1) diacylglycerol (1-18:0, 2-16:1) acyltransferase, ER membrane, encoded by LRO1.
- triglyceride (1-18:0, 2-18:1, 3-16:1) + 1-acylglycerophosphocholine (18:0) -> diglyceride (1-18:0, 2-18:1) + phosphatidylcholine (1-18:0, 2-16:1) in the endoplasmic reticulum membrane. PC (1-18:0, 2-16:1) diacylglycerol (1-18:0, 2-18:1) acyltransferase, ER membrane, encoded by LRO1.
- diglyceride (1-18:0, 2-18:1) + phosphatidylethanolamine (1-16:0, 2-16:1) -> triglyceride (1-18:0, 2-18:1, 3-16:1) + 1-acylglycerophosphoethanolamine (16:0) in the endoplasmic reticulum membrane. PE (1-16:0, 2-16:1) diacylglycerol (1-18:0, 2-18:1) acyltransferase, ER membrane, encoded by LRO1.
- triglyceride (1-18:0, 2-18:1, 3-16:1) + 1-acylglycerophosphocholine (16:1) -> diglyceride (1-18:0, 2-18:1) + phosphatidylcholine (1-16:1, 2-16:1) in the endoplasmic reticulum membrane. PC (1-16:1, 2-16:1) diacylglycerol (1-18:0, 2-18:1) acyltransferase, ER membrane, encoded by LRO1.
- diglyceride (1-18:0, 2-18:1) + phosphatidylethanolamine (1-16:1, 2-16:1) -> triglyceride (1-18:0, 2-18:1, 3-16:1) + 1-acylglycerophosphoethanolamine (16:1) in the endoplasmic reticulum membrane. PE (1-16:1, 2-16:1) diacylglycerol (1-18:0, 2-18:1) acyltransferase, ER membrane, encoded by LRO1.
- triglyceride (1-18:0, 2-18:1, 3-16:1) + 1-acylglycerophosphocholine (18:1) -> diglyceride (1-18:0, 2-18:1) + phosphatidylcholine (1-18:1, 2-16:1) in the endoplasmic reticulum membrane. PC (1-18:1, 2-16:1) diacylglycerol (1-18:0, 2-18:1) acyltransferase, ER membrane, encoded by LRO1.
- diglyceride (1-18:0, 2-18:1) + phosphatidylethanolamine (1-18:0, 2-16:1) -> triglyceride (1-18:0, 2-18:1, 3-16:1) + 1-acylglycerophosphoethanolamine (18:0) in the endoplasmic reticulum membrane. PE (1-18:0, 2-16:1) diacylglycerol (1-18:0, 2-18:1) acyltransferase, ER membrane, encoded by LRO1.
- diglyceride (1-18:0, 2-18:1) + phosphatidylethanolamine (1-18:1, 2-16:1) -> triglyceride (1-18:0, 2-18:1, 3-16:1) + 1-acylglycerophosphoethanolamine (18:1) in the endoplasmic reticulum membrane. PE (1-18:1, 2-16:1) diacylglycerol (1-18:0, 2-18:1) acyltransferase, ER membrane, encoded by LRO1.
- diglyceride (1-18:0, 2-18:1) + phosphatidylethanolamine (1-16:0, 2-18:1) -> triglyceride (1-18:0, 2-18:1, 3-18:1) + 1-acylglycerophosphoethanolamine (16:0) in the endoplasmic reticulum membrane. PE (1-16:0, 2-18:1) diacylglycerol (1-18:0, 2-18:1) acyltransferase, ER membrane, encoded by LRO1.
- triglyceride (1-18:0, 2-18:1, 3-18:1) + 1-acylglycerophosphocholine (16:0) -> diglyceride (1-18:0, 2-18:1) + phosphatidylcholine (1-16:0, 2-18:1) in the endoplasmic reticulum membrane. PC (1-16:0, 2-18:1) diacylglycerol (1-18:0, 2-18:1) acyltransferase, ER membrane, encoded by LRO1.
- diglyceride (1-18:0, 2-18:1) + phosphatidylethanolamine (1-16:1, 2-18:1) -> triglyceride (1-18:0, 2-18:1, 3-18:1) + 1-acylglycerophosphoethanolamine (16:1) in the endoplasmic reticulum membrane. PE (1-16:1, 2-18:1) diacylglycerol (1-18:0, 2-18:1) acyltransferase, ER membrane, encoded by LRO1.
- triglyceride (1-18:0, 2-18:1, 3-18:1) + 1-acylglycerophosphocholine (16:1) -> diglyceride (1-18:0, 2-18:1) + phosphatidylcholine (1-16:1, 2-18:1) in the endoplasmic reticulum membrane. PC (1-16:1, 2-18:1) diacylglycerol (1-18:0, 2-18:1) acyltransferase, ER membrane, encoded by LRO1.
- diglyceride (1-18:0, 2-18:1) + phosphatidylethanolamine (1-18:0, 2-18:1) -> triglyceride (1-18:0, 2-18:1, 3-18:1) + 1-acylglycerophosphoethanolamine (18:0) in the endoplasmic reticulum membrane. PE (1-18:0, 2-18:1) diacylglycerol (1-18:0, 2-18:1) acyltransferase, ER membrane, encoded by LRO1.
- triglyceride (1-18:0, 2-18:1, 3-18:1) + 1-acylglycerophosphocholine (18:0) -> diglyceride (1-18:0, 2-18:1) + phosphatidylcholine (1-18:0, 2-18:1) in the endoplasmic reticulum membrane. PC (1-18:0, 2-18:1) diacylglycerol (1-18:0, 2-18:1) acyltransferase, ER membrane, encoded by LRO1.
- diglyceride (1-18:0, 2-18:1) + phosphatidylethanolamine (1-18:1, 2-18:1) -> triglyceride (1-18:0, 2-18:1, 3-18:1) + 1-acylglycerophosphoethanolamine (18:1) in the endoplasmic reticulum membrane. PE (1-18:1, 2-18:1) diacylglycerol (1-18:0, 2-18:1) acyltransferase, ER membrane, encoded by LRO1.
- triglyceride (1-18:0, 2-18:1, 3-18:1) + 1-acylglycerophosphocholine (18:1) -> diglyceride (1-18:0, 2-18:1) + phosphatidylcholine (1-18:1, 2-18:1) in the endoplasmic reticulum membrane. PC (1-18:1, 2-18:1) diacylglycerol (1-18:0, 2-18:1) acyltransferase, ER membrane, encoded by LRO1.
- diglyceride (1-18:0, 2-18:1) + phosphatidylcholine (1-16:0, 2-16:1) -> triglyceride (1-18:0, 2-18:1, 3-16:1) + 1-acylglycerophosphocholine (16:0) in the endoplasmic reticulum membrane. PC (1-16:0, 2-16:1) diacylglycerol (1-18:0, 2-18:1) acyltransferase, ER membrane, encoded by LRO1.
- triglyceride (1-18:1, 2-18:1, 3-16:1) + 1-acylglycerophosphocholine (16:0) -> diglyceride (1-18:1, 2-18:1) + phosphatidylcholine (1-16:0, 2-16:1) in the endoplasmic reticulum membrane. PC (1-16:0, 2-16:1) diacylglycerol (1-18:1, 2-18:1) acyltransferase, ER membrane, encoded by LRO1.
- diglyceride (1-18:1, 2-18:1) + CDP-choline -> H+ + CMP + phosphatidylcholine (1-18:1, 2-18:1) in the endoplasmic reticulum membrane. cholinephosphotransferase (1-18:1, 2-18:1), ER membrane, encoded by CPT1.
- diglyceride (1-18:0, 2-16:1) + phosphatidylcholine (1-18:1, 2-18:1) -> triglyceride (1-18:0, 2-16:1, 3-18:1) + 1-acylglycerophosphocholine (18:1) in the endoplasmic reticulum membrane. PC (1-18:1, 2-18:1) diacylglycerol (1-18:0, 2-16:1) acyltransferase, ER membrane, encoded by LRO1.
- triglyceride (1-18:1, 2-18:1, 3-16:1) + 1-acylglycerophosphocholine (18:1) -> diglyceride (1-18:1, 2-18:1) + phosphatidylcholine (1-18:1, 2-16:1) in the endoplasmic reticulum membrane. PC (1-18:1, 2-16:1) diacylglycerol (1-18:1, 2-18:1) acyltransferase, ER membrane, encoded by LRO1.
- diglyceride (1-18:1, 2-18:1) + phosphatidylethanolamine (1-16:0, 2-16:1) -> triglyceride (1-18:1, 2-18:1, 3-16:1) + 1-acylglycerophosphoethanolamine (16:0) in the endoplasmic reticulum membrane. PE (1-16:0, 2-16:1) diacylglycerol (1-18:1, 2-18:1) acyltransferase, ER membrane, encoded by LRO1.
- triglyceride (1-18:1, 2-18:1, 3-16:1) + 1-acylglycerophosphocholine (16:1) -> diglyceride (1-18:1, 2-18:1) + phosphatidylcholine (1-16:1, 2-16:1) in the endoplasmic reticulum membrane. PC (1-16:1, 2-16:1) diacylglycerol (1-18:1, 2-18:1) acyltransferase, ER membrane, encoded by LRO1.
- diglyceride (1-18:1, 2-18:1) + phosphatidylethanolamine (1-16:1, 2-16:1) -> triglyceride (1-18:1, 2-18:1, 3-16:1) + 1-acylglycerophosphoethanolamine (16:1) in the endoplasmic reticulum membrane. PE (1-16:1, 2-16:1) diacylglycerol (1-18:1, 2-18:1) acyltransferase, ER membrane, encoded by LRO1.
- triglyceride (1-18:1, 2-18:1, 3-16:1) + 1-acylglycerophosphocholine (18:0) -> diglyceride (1-18:1, 2-18:1) + phosphatidylcholine (1-18:0, 2-16:1) in the endoplasmic reticulum membrane. PC (1-18:0, 2-16:1) diacylglycerol (1-18:1, 2-18:1) acyltransferase, ER membrane, encoded by LRO1.
- diglyceride (1-18:1, 2-18:1) + phosphatidylethanolamine (1-18:0, 2-16:1) -> triglyceride (1-18:1, 2-18:1, 3-16:1) + 1-acylglycerophosphoethanolamine (18:0) in the endoplasmic reticulum membrane. PE (1-18:0, 2-16:1) diacylglycerol (1-18:1, 2-18:1) acyltransferase, ER membrane, encoded by LRO1.
- diglyceride (1-18:1, 2-18:1) + phosphatidylethanolamine (1-18:1, 2-16:1) -> triglyceride (1-18:1, 2-18:1, 3-16:1) + 1-acylglycerophosphoethanolamine (18:1) in the endoplasmic reticulum membrane. PE (1-18:1, 2-16:1) diacylglycerol (1-18:1, 2-18:1) acyltransferase, ER membrane, encoded by LRO1.
- diglyceride (1-18:1, 2-18:1) + phosphatidylethanolamine (1-16:0, 2-18:1) -> triglyceride (1-18:1, 2-18:1, 3-18:1) + 1-acylglycerophosphoethanolamine (16:0) in the endoplasmic reticulum membrane. PE (1-16:0, 2-18:1) diacylglycerol (1-18:1, 2-18:1) acyltransferase, ER membrane, encoded by LRO1.
- triglyceride (1-18:1, 2-18:1, 3-18:1) + 1-acylglycerophosphocholine (16:0) -> diglyceride (1-18:1, 2-18:1) + phosphatidylcholine (1-16:0, 2-18:1) in the endoplasmic reticulum membrane. PC (1-16:0, 2-18:1) diacylglycerol (1-18:1, 2-18:1) acyltransferase, ER membrane, encoded by LRO1.
- diglyceride (1-18:1, 2-18:1) + phosphatidylethanolamine (1-16:1, 2-18:1) -> triglyceride (1-18:1, 2-18:1, 3-18:1) + 1-acylglycerophosphoethanolamine (16:1) in the endoplasmic reticulum membrane. PE (1-16:1, 2-18:1) diacylglycerol (1-18:1, 2-18:1) acyltransferase, ER membrane, encoded by LRO1.
- triglyceride (1-18:1, 2-18:1, 3-18:1) + 1-acylglycerophosphocholine (16:1) -> diglyceride (1-18:1, 2-18:1) + phosphatidylcholine (1-16:1, 2-18:1) in the endoplasmic reticulum membrane. PC (1-16:1, 2-18:1) diacylglycerol (1-18:1, 2-18:1) acyltransferase, ER membrane, encoded by LRO1.
- diglyceride (1-18:1, 2-18:1) + phosphatidylethanolamine (1-18:0, 2-18:1) -> triglyceride (1-18:1, 2-18:1, 3-18:1) + 1-acylglycerophosphoethanolamine (18:0) in the endoplasmic reticulum membrane. PE (1-18:0, 2-18:1) diacylglycerol (1-18:1, 2-18:1) acyltransferase, ER membrane, encoded by LRO1.
- triglyceride (1-18:1, 2-18:1, 3-18:1) + 1-acylglycerophosphocholine (18:0) -> diglyceride (1-18:1, 2-18:1) + phosphatidylcholine (1-18:0, 2-18:1) in the endoplasmic reticulum membrane. PC (1-18:0, 2-18:1) diacylglycerol (1-18:1, 2-18:1) acyltransferase, ER membrane, encoded by LRO1.
- diglyceride (1-18:1, 2-18:1) + phosphatidylethanolamine (1-18:1, 2-18:1) -> triglyceride (1-18:1, 2-18:1, 3-18:1) + 1-acylglycerophosphoethanolamine (18:1) in the endoplasmic reticulum membrane. PE (1-18:1, 2-18:1) diacylglycerol (1-18:1, 2-18:1) acyltransferase, ER membrane, encoded by LRO1.
- triglyceride (1-18:1, 2-18:1, 3-18:1) + 1-acylglycerophosphocholine (18:1) -> diglyceride (1-18:1, 2-18:1) + phosphatidylcholine (1-18:1, 2-18:1) in the endoplasmic reticulum membrane. PC (1-18:1, 2-18:1) diacylglycerol (1-18:1, 2-18:1) acyltransferase, ER membrane, encoded by LRO1.
- diglyceride (1-18:1, 2-18:1) + phosphatidylcholine (1-16:0, 2-16:1) -> triglyceride (1-18:1, 2-18:1, 3-16:1) + 1-acylglycerophosphocholine (16:0) in the endoplasmic reticulum membrane. PC (1-16:0, 2-16:1) diacylglycerol (1-18:1, 2-18:1) acyltransferase, ER membrane, encoded by LRO1.
- H2O + 1-acylglycerophosphocholine (16:0) -> H+ + palmitate + sn-glycero-3-phosphocholine in the endoplasmic reticulum membrane. LPC phospholipase B (16:0), ER membrane, encoded by NTE1.
- coenzyme A + ATP + palmitate -> palmitoyl-CoA + AMP + diphosphate in the endoplasmic reticulum membrane. fatty-acid--CoA ligase (hexadecanoate), ER membrane, encoded by FAA4.
- malonyl-CoA + H+ + palmitoyl-CoA -> coenzyme A + carbon dioxide + 3-oxooctadecanoyl-CoA in the endoplasmic reticulum membrane. elongase II (3-oxooctadecanoyl-CoA), encoded by ELO2.
- H+ + 3-oxooctadecanoyl-CoA + NADPH -> NADP(+) + 3-hydroxyoctadecanoyl-CoA in the endoplasmic reticulum membrane. B-ketoacyl-CoA reductase (3-hydroxyoctadecanoyl-CoA), encoded by IFA38.
- 3-hydroxyoctadecanoyl-CoA -> H2O + trans-octadec-2-enoyl-CoA in the endoplasmic reticulum membrane. B-hydroxyacyl-CoA dehydratase (trans-octadec-2-enoyl-CoA), encoded by PHS1.
- H2O + trans-octadec-2-enoyl-CoA -> 3-hydroxyoctadecanoyl-CoA in the endoplasmic reticulum membrane. B-hydroxyacyl-CoA dehydratase (trans-octadec-2-enoyl-CoA), encoded by PHS1.
- H+ + NADPH + trans-octadec-2-enoyl-CoA -> stearoyl-CoA + NADP(+) in the endoplasmic reticulum membrane. trans-2-enoyl-CoA reductase (n-C18:0CoA), encoded by TSC13.
- stearoyl-CoA + AMP + diphosphate -> coenzyme A + ATP + stearate in the endoplasmic reticulum membrane. fatty-acid--CoA ligase (octadecanoate), ER membrane, encoded by FAA4.
- coenzyme A + ATP + stearate -> stearoyl-CoA + AMP + diphosphate in the endoplasmic reticulum membrane. fatty-acid--CoA ligase (octadecanoate), ER membrane, encoded by FAA4.
- stearoyl-CoA + AMP + diphosphate -> coenzyme A + ATP + stearate in the endoplasmic reticulum membrane. fatty-acid--CoA ligase (octadecanoate), ER membrane, encoded by FAA1.
- coenzyme A + ATP + stearate -> stearoyl-CoA + AMP + diphosphate in the endoplasmic reticulum membrane. fatty-acid--CoA ligase (octadecanoate), ER membrane, encoded by FAA1.
- stearoyl-CoA + glycerol 3-phosphate -> coenzyme A + 1-acyl-sn-glycerol 3-phosphate (18:0) in the endoplasmic reticulum membrane. glycerol-3-phosphate acyltransferase (18:0), ER membrane, encoded by GPT2.
- palmitoleoyl-CoA(4-) + 1-acyl-sn-glycerol 3-phosphate (18:0) -> coenzyme A + phosphatidate (1-18:0, 2-16:1) in the endoplasmic reticulum membrane. 1-acyl-sn-glycerol-3-phosphate acyltransferase (1-18:0, 2-16:1), ER membrane, encoded by ALE1.
- H+ + phosphatidate (1-18:0, 2-16:1) + CTP -> diphosphate + CDP-diacylglycerol (1-18:0, 2-16:1) in the endoplasmic reticulum membrane. CDP-diacylglycerol synthase (1-18:0, 2-16:1), ER membrane, encoded by CDS1.
- diphosphate + CDP-diacylglycerol (1-18:0, 2-16:1) -> H+ + phosphatidate (1-18:0, 2-16:1) + CTP in the endoplasmic reticulum membrane. CDP-diacylglycerol synthase (1-18:0, 2-16:1), ER membrane, encoded by CDS1.
- H+ + phosphatidate (1-16:1, 2-16:1) + CTP -> diphosphate + CDP-diacylglycerol (1-16:1, 2-16:1) in the endoplasmic reticulum membrane. CDP-diacylglycerol synthase (1-16:1, 2-16:1), ER membrane, encoded by CDS1.
- diphosphate + CDP-diacylglycerol (1-16:1, 2-16:1) -> H+ + phosphatidate (1-16:1, 2-16:1) + CTP in the endoplasmic reticulum membrane. CDP-diacylglycerol synthase (1-16:1, 2-16:1), ER membrane, encoded by CDS1.
- H+ + phosphatidate (1-16:0, 2-18:1) + CTP -> diphosphate + CDP-diacylglycerol (1-16:0, 2-18:1) in the endoplasmic reticulum membrane. CDP-diacylglycerol synthase (1-16:0, 2-18:1), ER membrane, encoded by CDS1.
- diphosphate + CDP-diacylglycerol (1-16:0, 2-18:1) -> H+ + phosphatidate (1-16:0, 2-18:1) + CTP in the endoplasmic reticulum membrane. CDP-diacylglycerol synthase (1-16:0, 2-18:1), ER membrane, encoded by CDS1.
- H+ + phosphatidate (1-16:1, 2-18:1) + CTP -> diphosphate + CDP-diacylglycerol (1-16:1, 2-18:1) in the endoplasmic reticulum membrane. CDP-diacylglycerol synthase (1-16:1, 2-18:1), ER membrane, encoded by CDS1.
- diphosphate + CDP-diacylglycerol (1-16:1, 2-18:1) -> H+ + phosphatidate (1-16:1, 2-18:1) + CTP in the endoplasmic reticulum membrane. CDP-diacylglycerol synthase (1-16:1, 2-18:1), ER membrane, encoded by CDS1.
- H+ + phosphatidate (1-18:0, 2-18:1) + CTP -> diphosphate + CDP-diacylglycerol (1-18:0, 2-18:1) in the endoplasmic reticulum membrane. CDP-diacylglycerol synthase (1-18:0, 2-18:1), ER membrane, encoded by CDS1.
- diphosphate + CDP-diacylglycerol (1-18:0, 2-18:1) -> H+ + phosphatidate (1-18:0, 2-18:1) + CTP in the endoplasmic reticulum membrane. CDP-diacylglycerol synthase (1-18:0, 2-18:1), ER membrane, encoded by CDS1.
- H+ + phosphatidate (1-18:1, 2-18:1) + CTP -> diphosphate + CDP-diacylglycerol (1-18:1, 2-18:1) in the endoplasmic reticulum membrane. CDP-diacylglycerol synthase (1-18:1, 2-18:1), ER membrane, encoded by CDS1.
- diphosphate + CDP-diacylglycerol (1-18:1, 2-18:1) -> H+ + phosphatidate (1-18:1, 2-18:1) + CTP in the endoplasmic reticulum membrane. CDP-diacylglycerol synthase (1-18:1, 2-18:1), ER membrane, encoded by CDS1.
- CDP-diacylglycerol (1-18:1, 2-18:1) + L-serine -> H+ + CMP + phosphatidyl-L-serine (1-18:1, 2-18:1) in the endoplasmic reticulum membrane. PS synthase (1-18:1, 2-18:1), ER membrane, encoded by CHO1.
- CDP-diacylglycerol (1-18:1, 2-18:1) + myo-inositol -> H+ + CMP + 1-phosphatidyl-1D-myo-inositol (1-18:1, 2-18:1) in the endoplasmic reticulum membrane. PI synthase (1-18:1, 2-18:1), ER membrane, encoded by PIS1.
- CDP-diacylglycerol (1-18:0, 2-18:1) + L-serine -> H+ + CMP + phosphatidyl-L-serine (1-18:0, 2-18:1) in the endoplasmic reticulum membrane. PS synthase (1-18:0, 2-18:1), ER membrane, encoded by CHO1.
- CDP-diacylglycerol (1-18:0, 2-18:1) + myo-inositol -> H+ + CMP + 1-phosphatidyl-1D-myo-inositol (1-18:0, 2-18:1) in the endoplasmic reticulum membrane. PI synthase (1-18:0, 2-18:1), ER membrane, encoded by PIS1.
- coenzyme A + 1-phosphatidyl-1D-myo-inositol (1-18:0, 2-18:1) -> stearoyl-CoA + sn-2-acyl-1-lysophosphatidylinositol (18:1) in the endoplasmic reticulum membrane. lysoPI acyltransferase (1-18:0, 2-18:1), ER membrane, encoded by CST26.
- stearoyl-CoA + dihydroxyacetone phosphate -> coenzyme A + acylglycerone phosphate (18:0) in the endoplasmic reticulum membrane. dihydroxyacetone phosphate acyltransferase (18:0), ER membrane, encoded by GPT2.